Metabolic pathways - Prosthecochloris aestuarii (part 5 of 5)
KEGG pathway paa01100
Organism: Prosthecochloris aestuarii (Prokaryotes > Bacteria > Chlorobiota > Prosthecochloris)
Genes are placed on KEGG's reference pathway by orthology. The organism may not use every step.

Further reactions
- D-Fructose <=> D-Fructose 6-phosphate. ATP + D-Fructose <=> ADP + D-Fructose 6-phosphate (R00760, EC 2.7.1.4). Catalysed by fructokinase: Paes_2333.
- D-Fructose 1-phosphate <=> Glycerone phosphate. D-Fructose 1-phosphate <=> Glycerone phosphate + D-Glyceraldehyde (R02568, EC 4.1.2.13). Catalysed by fructose-bisphosphate aldolase, class I: Paes_1070; fructose-bisphosphate aldolase, class II: Paes_1045.
- D-Fructose <=> D-Fructose 1-phosphate. Protein N(pi)-phospho-L-histidine + D-Fructose <=> Protein histidine + D-Fructose 1-phosphate (R03232, EC 2.7.1.202). Catalysed by fructose PTS system EIIA component: Paes_0361.
- beta-D-Glucose <=> beta-D-Glucose 6-phosphate. ATP + beta-D-Glucose <=> ADP + beta-D-Glucose 6-phosphate (R01600, EC 2.7.1.2). Catalysed by glucokinase: Paes_2015.
- CTP <=> CMP. CTP + H2O <=> CMP + Diphosphate (R00515, EC 3.6.1.-). Catalysed by nucleoside triphosphate pyrophosphatase: Paes_1359.
- CMP <=> Cytidine. CMP + H2O <=> Cytidine + Orthophosphate (R00511, EC 3.1.3.5). Catalysed by 5'/3'-nucleotidase: Paes_1841.
- dUDP <=> dUMP. ATP + dUMP <=> ADP + dUDP (R02098, EC 2.7.4.9). Catalysed by dTMP kinase: Paes_1460.
- dUMP <=> dCMP. dCMP + H2O <=> dUMP + Ammonia (R01663, EC 3.5.4.12). Catalysed by dCMP deaminase: Paes_0827.
- dUTP <=> UTP. UTP + Formate <=> dUTP + CO2 + H2O (R11635, EC 1.1.98.6). Catalysed by ribonucleoside-triphosphate reductase (formate): Paes_0906.
- CTP <=> dCTP. CTP + Formate <=> dCTP + CO2 + H2O (R11636, EC 1.1.98.6). Catalysed by ribonucleoside-triphosphate reductase (formate): Paes_0906.
- L-Lysine <=> (3S)-3,6-Diaminohexanoate (R00461, EC 5.4.3.2). Catalysed by lysine 2,3-aminomutase: Paes_0802.
- Glutaconyl-1-CoA <=> Crotonoyl-CoA. Glutaconyl-1-CoA <=> Crotonoyl-CoA + CO2 (R03028, EC 1.3.8.6, 7.2.4.5). Catalysed by carboxybiotin decarboxylase: Paes_0917.
- L-Serine <=> L-Cysteine. L-Serine + Hydrogen sulfide <=> L-Cysteine + H2O (R00891, EC 4.2.1.22). Catalysed by cystathionine beta-synthase: Paes_1945.
- L-Serine <=> 5,10-Methylenetetrahydromethanopterin. L-Serine + 5,6,7,8-Tetrahydromethanopterin <=> 5,10-Methylenetetrahydromethanopterin + Glycine + H2O (R09099, EC 2.1.2.1). Catalysed by glycine hydroxymethyltransferase: Paes_0584.
- N-Acetyl-D-glucosamine <=> N-Acetyl-alpha-D-glucosamine 1-phosphate. N-Acetyl-D-glucosamine + ATP <=> N-Acetyl-alpha-D-glucosamine 1-phosphate + ADP (R08968, EC 2.7.1.162, 2.7.1.-). Catalysed by N-acetylmuramate 1-kinase: Paes_0235.
- Chitobiose <=> N-Acetyl-D-glucosamine. Chitobiose + H2O <=> 2 N-Acetyl-D-glucosamine (R00022, EC 3.2.1.52). Catalysed by beta-N-acetylhexosaminidase: Paes_0169, Paes_2172.
- Uroporphyrinogen I <=> Coproporphyrinogen I. Uroporphyrinogen I <=> Coproporphyrinogen I + 4 CO2 (R04972, EC 4.1.1.37). Catalysed by uroporphyrinogen decarboxylase: Paes_0251.
- Protoporphyrin <=> Magnesium protoporphyrin. ATP + Protoporphyrin + Magnesium cation + H2O <=> ADP + Orthophosphate + Magnesium protoporphyrin + 2 H+ (R03877, EC 6.6.1.1). Catalysed by magnesium chelatase subunit H: Paes_1436, Paes_1969, Paes_1974; magnesium chelatase subunit D: Paes_1277, Paes_1437; magnesium chelatase subunit I: Paes_1276, Paes_1438.
- Magnesium protoporphyrin <=> Magnesium protoporphyrin monomethyl ester. S-Adenosyl-L-methionine + Magnesium protoporphyrin <=> S-Adenosyl-L-homocysteine + Magnesium protoporphyrin monomethyl ester (R04237, EC 2.1.1.11). Catalysed by magnesium-protoporphyrin O-methyltransferase: Paes_1975.
- Divinylprotochlorophyllide <=> Protochlorophyllide. Divinylprotochlorophyllide + 2 H+ <=> Protochlorophyllide (R06271). Catalysed by divinyl protochlorophyllide a 8-vinyl-reductase: Paes_2022.
- Chlorophyllide <=> Chlorophyll a. Chlorophyllide + Phytyl diphosphate <=> Chlorophyll a + Diphosphate (R06284, EC 2.5.1.62). Catalysed by chlorophyll/bacteriochlorophyll a synthase: Paes_0545, Paes_1390.
- Protochlorophyllide <=> Chlorophyllide. Chlorophyllide + Oxidized ferredoxin + 2 ADP + 2 Orthophosphate <=> Protochlorophyllide + Reduced ferredoxin + 2 ATP + 2 H2O (R06282, EC 1.3.7.7). Catalysed by light-independent protochlorophyllide reductase subunit L: Paes_2027; light-independent protochlorophyllide reductase subunit N: Paes_2029; light-independent protochlorophyllide reductase subunit B: Paes_2028.
- Divinylprotochlorophyllide <=> Protochlorophyllide. Divinylprotochlorophyllide + NADPH + H+ <=> Protochlorophyllide + NADP+ (R06896, EC 1.3.1.75). Catalysed by divinyl chlorophyllide a 8-vinyl-reductase: Paes_1217.
- Divinylprotochlorophyllide <=> Protochlorophyllide. Protochlorophyllide + 2 Oxidized ferredoxin <=> Divinylprotochlorophyllide + 2 Reduced ferredoxin + 2 H+ (R11519, EC 1.3.7.13). Catalysed by 3,8-divinyl protochlorophyllide a 8-vinyl-reductase (ferredoxin): Paes_0603.
- Hydroxyproline <=> L-1-Pyrroline-3-hydroxy-5-carboxylate. Hydroxyproline + NAD+ <=> L-1-Pyrroline-3-hydroxy-5-carboxylate + NADH + H+ (R03291, EC 1.5.1.2). Catalysed by pyrroline-5-carboxylate reductase: Paes_2120.
- Hydroxyproline <=> L-1-Pyrroline-3-hydroxy-5-carboxylate. Hydroxyproline + NADP+ <=> L-1-Pyrroline-3-hydroxy-5-carboxylate + NADPH + H+ (R03293, EC 1.5.1.2). Catalysed by pyrroline-5-carboxylate reductase: Paes_2120.
- alpha-D-Ribose 1-phosphate <=> D-Ribose 5-phosphate (R01057, EC 5.4.2.2). Catalysed by phosphoglucomutase: Paes_0902.
- UMP <=> UTP. UTP + H2O <=> UMP + Diphosphate (R00662, EC 3.6.1.-). Catalysed by nucleoside triphosphate pyrophosphatase: Paes_1359.
- UMP <=> Uridine. UMP + H2O <=> Uridine + Orthophosphate (R00963, EC 3.1.3.5). Catalysed by 5'/3'-nucleotidase: Paes_1841.
- Thiamin diphosphate <=> Thiamin monophosphate. Thiamin diphosphate + H2O <=> Thiamin monophosphate + Orthophosphate (R00615, EC 3.6.1.-). Catalysed by ribosome biogenesis GTPase / thiamine phosphate phosphatase: Paes_1859.
- Thiamin diphosphate <=> Thiamin triphosphate. Thiamin diphosphate + ADP <=> Thiamin triphosphate + AMP (R11319, EC 2.7.4.3). Catalysed by adenylate kinase: Paes_1168.
- Inositol 1-phosphate <=> myo-Inositol. Inositol 1-phosphate + H2O <=> myo-Inositol + Orthophosphate (R01185, EC 3.1.3.25). Catalysed by myo-inositol-1(or 4)-monophosphatase: Paes_0500.
- 2-Polyprenyl-6-methoxy-1,4-benzoquinone <=> 2-Polyprenyl-3-methyl-6-methoxy-1,4-benzoquinone. 2-Polyprenyl-6-methoxy-1,4-benzoquinone + S-Adenosyl-L-methionine <=> 2-Polyprenyl-3-methyl-6-methoxy-1,4-benzoquinone + S-Adenosyl-L-homocysteine (R08774). Catalysed by demethylmenaquinone methyltransferase / 2-methoxy-6-polyprenyl-1,4-benzoquinol methylase: Paes_0429.
- Links Ubiquinol and Ubiquinone. 2 Ubiquinol + Oxygen + 4 H+ <=> 2 Ubiquinone + 2 H2O + 4 H+ (R11325, EC 7.1.1.7). Catalysed by cytochrome bd ubiquinol oxidase subunit I: Paes_1663; cytochrome bd ubiquinol oxidase subunit II: Paes_1664.
- meso-2,6-Diaminoheptanedioate <=> UDP-N-acetylmuramoyl-L-alanyl-gamma-D-glutamyl-meso-2,6-diaminopimelate. ATP + UDP-N-acetylmuramoyl-L-alanyl-D-glutamate + meso-2,6-Diaminoheptanedioate <=> ADP + Orthophosphate + UDP-N-acetylmuramoyl-L-alanyl-gamma-D-glutamyl-meso-2,6-diaminopimelate (R02788, EC 6.3.2.13). Catalysed by UDP-N-acetylmuramoyl-L-alanyl-D-glutamate--2,6-diaminopimelate ligase: Paes_2268.
- UDP-N-acetylmuramoyl-L-alanyl-gamma-D-glutamyl-meso-2,6-diaminopimelate <=> UDP-N-acetylmuramoyl-L-alanyl-D-glutamyl-6-carboxy-L-lysyl-D-alanyl-D-alanine. ATP + UDP-N-acetylmuramoyl-L-alanyl-gamma-D-glutamyl-meso-2,6-diaminopimelate + D-Alanyl-D-alanine <=> ADP + Orthophosphate + UDP-N-acetylmuramoyl-L-alanyl-D-glutamyl-6-carboxy-L-lysyl-D-alanyl-D-alanine (R04617, EC 6.3.2.10). Catalysed by UDP-N-acetylmuramoyl-tripeptide--D-alanyl-D-alanine ligase: Paes_2267.
- UDP-N-acetylmuramoyl-L-alanyl-D-glutamyl-6-carboxy-L-lysyl-D-alanyl-D-alanine <=> Undecaprenyl-diphospho-N-acetylmuramoyl-L-alanyl-D-glutamyl-meso-2,6-diaminopimeloyl-D-alanyl-D-alanine. UDP-N-acetylmuramoyl-L-alanyl-D-glutamyl-6-carboxy-L-lysyl-D-alanyl-D-alanine + di-trans,poly-cis-Undecaprenyl phosphate <=> UMP + Undecaprenyl-diphospho-N-acetylmuramoyl-L-alanyl-D-glutamyl-meso-2,6-diaminopimeloyl-D-alanyl-D-alanine (R05630, EC 2.7.8.13). Catalysed by phospho-N-acetylmuramoyl-pentapeptide-transferase: Paes_2266.
- Undecaprenyl-diphospho-N-acetylmuramoyl-L-alanyl-D-glutamyl-meso-2,6-diaminopimeloyl-D-alanyl-D-alanine <=> Undecaprenyl-diphospho-N-acetylmuramoyl-(N-acetylglucosamine)-L-alanyl-D-glutamyl-meso-2,6-diaminopimeloyl-D-alanyl-D-alanine. Undecaprenyl-diphospho-N-acetylmuramoyl-L-alanyl-D-glutamyl-meso-2,6-diaminopimeloyl-D-alanyl-D-alanine + UDP-N-acetyl-alpha-D-glucosamine <=> Undecaprenyl-diphospho-N-acetylmuramoyl-(N-acetylglucosamine)-L-alanyl-D-glutamyl-meso-2,6-diaminopimeloyl-D-alanyl-D-alanine + UDP (R05032, EC 2.4.1.227). Catalysed by UDP-N-acetylglucosamine--N-acetylmuramyl-(pentapeptide) pyrophosphoryl-undecaprenol N-acetylglucosamine transferase: Paes_2263.
- D-Glucuronolactone <=> D-Glucarate. D-Glucuronolactone + NAD+ + 2 H2O <=> D-Glucarate + NADH + H+ (R02957, EC 1.2.1.3). Catalysed by aldehyde dehydrogenase (NAD+): Paes_1918.
- Cobamide coenzyme <=> Adenosyl cobinamide phosphate. Cobamide coenzyme + H2O <=> Adenosyl cobinamide phosphate + alpha-Ribazole (R12857). Catalysed by adenosylcobalamin phosphodiesterase: Paes_1262.
- Indole-3-acetaldehyde <=> Indole-3-acetate. Indole-3-acetaldehyde + NAD+ + H2O <=> Indole-3-acetate + NADH + H+ (R02678, EC 1.2.1.3). Catalysed by aldehyde dehydrogenase (NAD+): Paes_1918.
- 3-Hydroxyanthranilate <=> Cinnavalininate. 2 3-Hydroxyanthranilate + 4 Oxygen <=> Cinnavalininate + 2 Superoxide + 2 Hydrogen peroxide + 2 H+ (R02670, EC 1.11.1.21). Catalysed by catalase-peroxidase: Paes_0148.
- Nicotinate D-ribonucleotide <=> Nicotinate D-ribonucleoside. Nicotinate D-ribonucleotide + H2O <=> Nicotinate D-ribonucleoside + Orthophosphate (R03346, EC 3.1.3.5). Catalysed by 5'/3'-nucleotidase: Paes_1841.
- Nicotinate D-ribonucleoside <=> Nicotinate. Nicotinate D-ribonucleoside + Orthophosphate <=> Nicotinate + alpha-D-Ribose 1-phosphate + H+ (R02295, EC 2.4.2.1). Catalysed by purine-nucleoside phosphorylase: Paes_1661.
- NAD+ <=> NADP+. ATP + NAD+ <=> ADP + NADP+ (R00104, EC 2.7.1.23). Catalysed by NAD+ kinase: Paes_2165.
- dGDP <=> dGMP. ATP + dGMP <=> ADP + dGDP (R02090, EC 2.7.4.8). Catalysed by guanylate kinase: Paes_0373.
- L-Alanine <=> Pyruvate. L-Alanine + NAD+ + H2O <=> Pyruvate + Ammonia + NADH + H+ (R00396, EC 1.4.1.1). Catalysed by alanine dehydrogenase: Paes_0761.
- L-Alanine <=> D-Alanine (R00401, EC 5.1.1.1). Catalysed by alanine racemase: Paes_1946.
- Indole <=> L-Tryptophan. L-Serine + Indole <=> L-Tryptophan + H2O (R00674, EC 4.2.1.20). Catalysed by tryptophan synthase alpha chain: Paes_0683; tryptophan synthase beta chain: Paes_0673; tryptophan synthase beta chain: Paes_0331.
- D-Glucono-1,5-lactone <=> beta-D-Glucose. beta-D-Glucose + NAD+ <=> D-Glucono-1,5-lactone + NADH + H+ (R01520, EC 1.1.1.47). Catalysed by glucose 1-dehydrogenase: Paes_1800.
- D-Glucono-1,5-lactone <=> beta-D-Glucose. beta-D-Glucose + NADP+ <=> D-Glucono-1,5-lactone + NADPH + H+ (R01521, EC 1.1.1.47). Catalysed by glucose 1-dehydrogenase: Paes_1800.
- O-Phospho-L-serine <=> L-Cysteine. O-Phospho-L-serine + Hydrogen sulfide <=> L-Cysteine + Orthophosphate (R07274, EC 2.5.1.47). Catalysed by cysteine synthase: Paes_2003.
- dTTP <=> dTMP. dTTP + H2O <=> dTMP + Diphosphate (R11323, EC 3.6.1.-). Catalysed by nucleoside triphosphate pyrophosphatase: Paes_1359.
- Thymidine <=> dTMP. dTMP + H2O <=> Thymidine + Orthophosphate (R01569, EC 3.1.3.5). Catalysed by 5'/3'-nucleotidase: Paes_1841.
- 7,8-Diaminononanoate <=> 8-Amino-7-(carboxyamino)nonanoate. 7,8-Diaminononanoate + CO2 <=> 8-Amino-7-(carboxyamino)nonanoate (R12933, EC 6.3.3.3). Catalysed by dethiobiotin synthetase: Paes_2186.
- Biotin <=> Biotinyl-5'-AMP. ATP + Biotin <=> Diphosphate + Biotinyl-5'-AMP (R01074, EC 6.3.4.15). Catalysed by BirA family transcriptional regulator, biotin operon repressor / biotin---[acetyl-CoA-carboxylase] ligase: Paes_2191.
- Biotinyl-5'-AMP <=> Holo-[carboxylase]. Biotinyl-5'-AMP + Apo-[carboxylase] <=> AMP + Holo-[carboxylase] (R05145, EC 6.3.4.15). Catalysed by BirA family transcriptional regulator, biotin operon repressor / biotin---[acetyl-CoA-carboxylase] ligase: Paes_2191.
- alpha-Maltose 1-phosphate <=> Amylose. alpha-Maltose 1-phosphate + Amylose(n) <=> Orthophosphate + Amylose(n+2) (R09994, EC 2.4.99.16). Catalysed by starch synthase (maltosyl-transferring): Paes_0210.
- Starch <=> Dextrin. Starch <=> Dextrin + Maltose (R02112, EC 3.2.1.1). Catalysed by maltose alpha-D-glucosyltransferase / alpha-amylase: Paes_0211.
- Maltodextrin <=> Maltose. Maltodextrin + H2O <=> Maltose (R11262, EC 3.2.1.1). Catalysed by maltose alpha-D-glucosyltransferase / alpha-amylase: Paes_0211.
- Maltose <=> alpha,alpha-Trehalose (R01557, EC 5.4.99.16). Catalysed by maltose alpha-D-glucosyltransferase / alpha-amylase: Paes_0211.
- 7,8-Dihydrobiopterin <=> Biopterin. 7,8-Dihydrobiopterin + NADP+ <=> Biopterin + NADPH + H+ (R12644, EC 1.5.1.33). Catalysed by pteridine reductase: Paes_0424.
- Tetrahydrobiopterin <=> Biopterin. Tetrahydrobiopterin + 2 NADP+ <=> Biopterin + 2 NADPH + 2 H+ (R01812, EC 1.5.1.33). Catalysed by pteridine reductase: Paes_0424.
- 4a-Hydroxytetrahydrobiopterin <=> Dihydrobiopterin. 4a-Hydroxytetrahydrobiopterin <=> Dihydrobiopterin + H2O (R04734, EC 4.2.1.96). Catalysed by 4a-hydroxytetrahydrobiopterin dehydratase: Paes_1683.
- Tetrahydrobiopterin <=> 7,8-Dihydrobiopterin. Tetrahydrobiopterin + NADP+ <=> 7,8-Dihydrobiopterin + NADPH + H+ (R11765, EC 1.5.1.33). Catalysed by pteridine reductase: Paes_0424.
- 3,4-Dihydroanhydrorhodovibrin <=> 3',4'-Dihydrorhodovibrin. 3,4-Dihydroanhydrorhodovibrin + H2O <=> 3',4'-Dihydrorhodovibrin (R07528, EC 4.2.1.131). Catalysed by carotenoid 1,2-hydratase: Paes_1781.
- 3-Dehydrosphinganine <=> Oxidized ceramide. 3-Dehydrosphinganine + Acyl-CoA <=> Oxidized ceramide + CoA (R13552, EC 2.3.1.-). Catalysed by bacterial ceramide synthase: Paes_1350.
- Reduced FMN <=> Dimethylbenzimidazole. Reduced FMN + Oxygen <=> Dimethylbenzimidazole + D-Erythrose 4-phosphate + H2O (R09083, EC 1.13.11.79). Catalysed by 5,6-dimethylbenzimidazole synthase: Paes_1270.
- Methylamine <=> N-Methyl-L-glutamate. Methylamine + L-Glutamate <=> Ammonia + N-Methyl-L-glutamate (R01586, EC 2.1.1.21). Catalysed by methylamine---glutamate N-methyltransferase subunit C: Paes_2083.
- Propanoate <=> Propanoyl-CoA. ATP + Propanoate + CoA <=> AMP + Diphosphate + Propanoyl-CoA (R00925, EC 6.2.1.1, 6.2.1.17). Catalysed by acetyl-CoA synthetase: Paes_0504; propionyl-CoA synthetase: Paes_0878.
- Propanoate <=> Propanoyl phosphate. ATP + Propanoate <=> ADP + Propanoyl phosphate (R01353, EC 2.7.2.1). Catalysed by acetate kinase: Paes_1621.
- D-Tagatose 6-phosphate <=> D-Tagatose 1,6-bisphosphate. D-Tagatose 6-phosphate + ATP <=> D-Tagatose 1,6-bisphosphate + ADP (R03236, EC 2.7.1.11). Catalysed by 6-phosphofructokinase 1: Paes_0550, Paes_1068, Paes_1331; ATP-dependent phosphofructokinase / diphosphate-dependent phosphofructokinase: Paes_0376.
- D-Tagatose 6-phosphate <=> D-Tagatose 1,6-bisphosphate. CTP + D-Tagatose 6-phosphate <=> CDP + D-Tagatose 1,6-bisphosphate (R03237, EC 2.7.1.11). Catalysed by 6-phosphofructokinase 1: Paes_0550, Paes_1068, Paes_1331.
- D-Tagatose 6-phosphate <=> D-Tagatose 1,6-bisphosphate. UTP + D-Tagatose 6-phosphate <=> UDP + D-Tagatose 1,6-bisphosphate (R03238, EC 2.7.1.11). Catalysed by 6-phosphofructokinase 1: Paes_0550, Paes_1068, Paes_1331.
- D-Tagatose 6-phosphate <=> D-Tagatose 1,6-bisphosphate. ITP + D-Tagatose 6-phosphate <=> IDP + D-Tagatose 1,6-bisphosphate (R03239, EC 2.7.1.11). Catalysed by 6-phosphofructokinase 1: Paes_0550, Paes_1068, Paes_1331.
- myo-Inositol 4-phosphate <=> myo-Inositol. myo-Inositol 4-phosphate + H2O <=> myo-Inositol + Orthophosphate (R01186, EC 3.1.3.25). Catalysed by myo-inositol-1(or 4)-monophosphatase: Paes_0500.
- Agmatine <=> N-Carbamoylputrescine. Agmatine + H2O <=> N-Carbamoylputrescine + Ammonia (R01416, EC 3.5.3.12). Catalysed by agmatine deiminase: Paes_1604.
- N-Carbamoylputrescine <=> Putrescine. N-Carbamoylputrescine + H2O <=> Putrescine + CO2 + Ammonia (R01152, EC 3.5.1.53). Catalysed by N-carbamoylputrescine amidase: Paes_1608.
- 4-Aminobutyraldehyde <=> 4-Aminobutanoate. 4-Aminobutyraldehyde + NADP+ + H2O <=> 4-Aminobutanoate + NADPH + H+ (R01986, EC 1.2.1.3). Catalysed by aldehyde dehydrogenase (NAD+): Paes_1918.
- 4-Aminobutyraldehyde <=> 4-Aminobutanoate. 4-Aminobutyraldehyde + NAD+ + H2O <=> 4-Aminobutanoate + NADH + H+ (R02549, EC 1.2.1.3). Catalysed by aldehyde dehydrogenase (NAD+): Paes_1918.
- 3'-Phosphoadenylyl sulfate <=> Adenylyl sulfate. 3'-Phosphoadenylyl sulfate + H2O <=> Adenylyl sulfate + Orthophosphate (R00508, EC 3.1.3.7). Catalysed by 3'(2'), 5'-bisphosphate nucleotidase: Paes_1750; bifunctional oligoribonuclease and PAP phosphatase NrnA: Paes_0998.
- sn-Glycerol 3-phosphate <=> Glycerone phosphate. sn-Glycerol 3-phosphate + NAD+ <=> Glycerone phosphate + NADH + H+ (R00842, EC 1.1.1.94). Catalysed by glycerol-3-phosphate dehydrogenase (NAD(P)+): Paes_2174.
- sn-Glycerol 3-phosphate <=> Glycerone phosphate. sn-Glycerol 3-phosphate + NADP+ <=> Glycerone phosphate + NADPH + H+ (R00844, EC 1.1.1.94). Catalysed by glycerol-3-phosphate dehydrogenase (NAD(P)+): Paes_2174.
- sn-Glycerol 3-phosphate <=> Glycerol. ATP + Glycerol <=> ADP + sn-Glycerol 3-phosphate (R00847, EC 2.7.1.30). Catalysed by glycerol kinase: Paes_1515.
- sn-Glycerol 3-phosphate <=> 1-Acyl-sn-glycerol 3-phosphate. Acyl phosphate + sn-Glycerol 3-phosphate <=> 1-Acyl-sn-glycerol 3-phosphate + Orthophosphate (R12241, EC 2.3.1.275). Catalysed by acyl phosphate:glycerol-3-phosphate acyltransferase: Paes_2175.
- Phytic acid <=> D-myo-Inositol 1,2,4,5,6-pentakisphosphate. Phytic acid + H2O <=> D-myo-Inositol 1,2,4,5,6-pentakisphosphate + Orthophosphate (R03371, EC 3.1.3.8). Catalysed by 3-phytase: Paes_0101.
- CDP-diacylglycerol <=> Phosphatidylglycerophosphate. CDP-diacylglycerol + sn-Glycerol 3-phosphate <=> CMP + Phosphatidylglycerophosphate (R01801, EC 2.7.8.5). Catalysed by CDP-diacylglycerol---glycerol-3-phosphate 3-phosphatidyltransferase: Paes_1688.
- Phosphatidylglycerophosphate <=> Phosphatidylglycerol. Phosphatidylglycerophosphate + H2O <=> Phosphatidylglycerol + Orthophosphate (R02029, EC 3.1.3.27). Catalysed by phosphatidylglycerophosphatase A: Paes_1687.
- CDP-diacylglycerol + Phosphatidylglycerol <=> Cardiolipin. Phosphatidylglycerol + CDP-diacylglycerol <=> Cardiolipin + CMP (R02030, EC 2.7.8.41). Catalysed by cardiolipin synthase (CMP-forming): Paes_0498.
- D-Glucose 6-phosphate <=> D-Glucose. ATP + D-Glucose <=> ADP + D-Glucose 6-phosphate (R00299, EC 2.7.1.2). Catalysed by glucokinase: Paes_2015.
- D-Glucose 6-phosphate <=> D-Fructose 6-phosphate (R00771, EC 5.3.1.9). Catalysed by glucose-6-phosphate isomerase: Paes_1339.
- Cys-Gly <=> Glycine + L-Cysteine. Cys-Gly + H2O <=> L-Cysteine + Glycine (R00899, EC 3.4.11.1, 3.4.11.2, 3.4.13.-). Catalysed by leucyl aminopeptidase: Paes_0999; aminopeptidase N: Paes_0653; dipeptidase D: Paes_1222.
- R-S-Cysteinylglycine <=> S-Substituted L-cysteine. R-S-Cysteinylglycine + H2O <=> S-Substituted L-cysteine + Glycine (R04951, EC 3.4.11.1, 3.4.11.2, 3.4.13.-). Catalysed by leucyl aminopeptidase: Paes_0999; aminopeptidase N: Paes_0653; dipeptidase D: Paes_1222.
- Nitroalkane <=> Nitrite. Ethylnitronate + Oxygen + Reduced FMN <=> Acetaldehyde + Nitrite + FMN + H2O (R00025, EC 1.13.12.16). Catalysed by nitronate monooxygenase: Paes_0610.
- Trithionate <=> HSO3-. Trithionate + HO- + NAD+ + 2 H2O <=> 3 HSO3- + NADH + H+ (R00295, EC 1.8.1.22). Catalysed by dissimilatory sulfite reductase alpha subunit: Paes_0029; dissimilatory sulfite reductase beta subunit: Paes_0030; dissimilatory sulfite reductase flavoprotein subunit: Paes_0031.
- L-Asparagine <=> L-Aspartate. ATP + L-Aspartate + L-Glutamine + H2O <=> AMP + Diphosphate + L-Asparagine + L-Glutamate (R00578, EC 6.3.5.4). Catalysed by asparagine synthase (glutamine-hydrolysing): Paes_0114.
- ITP <=> IMP. ITP + H2O <=> IMP + Diphosphate (R00720, EC 3.6.1.66). Catalysed by XTP/dITP diphosphohydrolase: Paes_1691.
- ITP <=> IDP. ATP + IDP <=> ADP + ITP (R00722, EC 2.7.4.6). Catalysed by nucleoside-diphosphate kinase: Paes_2009.
- Dolichyl phosphate D-mannose <=> GDP-mannose + Dolichyl phosphate. GDP-mannose + Dolichyl phosphate <=> GDP + Dolichyl phosphate D-mannose (R01009, EC 2.4.1.83). Catalysed by dolichol-phosphate mannosyltransferase: Paes_0276.
- O-Acetyl-L-homoserine <=> L-Homocysteine. O-Acetyl-L-homoserine + Hydrogen sulfide <=> L-Homocysteine + Acetate (R01287, EC 2.5.1.49). Catalysed by O-acetylhomoserine (thiol)-lyase: Paes_0729.
- Acyl-[acyl-carrier protein] <=> trans-2,3-Dehydroacyl-[acyl-carrier protein]. Acyl-[acyl-carrier protein] + NADP+ <=> trans-2,3-Dehydroacyl-[acyl-carrier protein] + NADPH + H+ (R01404, EC 1.3.1.10). Catalysed by enoyl-[acyl-carrier protein] reductase I: Paes_1678.
- Cob(I)alamin <=> Cobamide coenzyme. ATP + Cob(I)alamin <=> Triphosphate + Cobamide coenzyme (R01492, EC 2.5.1.17). Catalysed by cob(I)alamin adenosyltransferase: Paes_0326.
- Deoxycytidine <=> dCMP. dCMP + H2O <=> Deoxycytidine + Orthophosphate (R01664, EC 3.1.3.5). Catalysed by 5'/3'-nucleotidase: Paes_1841.
- O-Acetyl-L-homoserine <=> L-Homoserine. Acetyl-CoA + L-Homoserine <=> CoA + O-Acetyl-L-homoserine (R01776, EC 2.3.1.31). Catalysed by homoserine O-acetyltransferase/O-succinyltransferase: Paes_0730.
- O-Acetyl-L-homoserine <=> L-Homocysteine. O-Acetyl-L-homoserine + Thiosulfate + Thioredoxin + H+ <=> L-Homocysteine + Sulfite + Thioredoxin disulfide + Acetate (R02026). Catalysed by O-acetylhomoserine (thiol)-lyase: Paes_0729.
- Imidazole-4-acetaldehyde <=> Imidazole-4-acetate. Imidazole-4-acetaldehyde + NAD+ + H2O <=> Imidazole-4-acetate + NADH + H+ (R04065, EC 1.2.1.3). Catalysed by aldehyde dehydrogenase (NAD+): Paes_1918.
- Nicotinamide-beta-riboside <=> Nicotinamide. Nicotinamide-beta-riboside + Orthophosphate <=> Nicotinamide + alpha-D-Ribose 1-phosphate (R02294, EC 2.4.2.1). Catalysed by purine-nucleoside phosphorylase: Paes_1661.
- Nicotinamide-beta-riboside <=> Nicotinamide D-ribonucleotide. Nicotinamide D-ribonucleotide + H2O <=> Nicotinamide-beta-riboside + Orthophosphate (R02323, EC 3.1.3.5). Catalysed by 5'/3'-nucleotidase: Paes_1841.
- Nicotinamide D-ribonucleotide <=> NAD+. ATP + Nicotinamide D-ribonucleotide <=> Diphosphate + NAD+ (R00137, EC 2.7.7.18). Catalysed by nicotinate-nucleotide adenylyltransferase: Paes_2239.
- Deoxyuridine <=> dUMP. dUMP + H2O <=> Deoxyuridine + Orthophosphate (R02102, EC 3.1.3.5). Catalysed by 5'/3'-nucleotidase: Paes_1841.
- Deoxyuridine <=> Uracil. Deoxyuridine + Orthophosphate <=> Uracil + 2-Deoxy-D-ribose 1-phosphate (R02484, EC 2.4.2.1). Catalysed by purine-nucleoside phosphorylase: Paes_1661.
- beta-D-Fructose 6-phosphate <=> alpha-D-Glucose 6-phosphate. alpha-D-Glucose 6-phosphate <=> beta-D-Fructose 6-phosphate (R02740, EC 5.3.1.9). Catalysed by glucose-6-phosphate isomerase: Paes_1339.
- 3-Oxoacyl-[acyl-carrier protein] <=> (3R)-3-Hydroxyacyl-[acyl-carrier protein]. (3R)-3-Hydroxyacyl-[acyl-carrier protein] + NADP+ <=> 3-Oxoacyl-[acyl-carrier protein] + NADPH + H+ (R02767, EC 1.1.1.100). Catalysed by 3-oxoacyl-[acyl-carrier protein] reductase: Paes_0175, Paes_1048.
- (3R)-3-Hydroxyacyl-[acyl-carrier protein] <=> trans-2,3-Dehydroacyl-[acyl-carrier protein]. (3R)-3-Hydroxyacyl-[acyl-carrier protein] <=> trans-2,3-Dehydroacyl-[acyl-carrier protein] + H2O (R10208, EC 4.2.1.59). Catalysed by UDP-3-O-[3-hydroxymyristoyl] N-acetylglucosamine deacetylase / 3-hydroxyacyl-[acyl-carrier-protein] dehydratase: Paes_0499.
- UDP-N-acetylmuramoyl-L-alanine <=> UDP-N-acetylmuramoyl-L-alanyl-D-glutamate. ATP + UDP-N-acetylmuramoyl-L-alanine + D-Glutamate <=> ADP + Orthophosphate + UDP-N-acetylmuramoyl-L-alanyl-D-glutamate (R02783, EC 6.3.2.9). Catalysed by UDP-N-acetylmuramoylalanine--D-glutamate ligase: Paes_2265.
- UDP-N-acetylmuramoyl-L-alanyl-gamma-D-glutamyl-L-lysine <=> UDPMurNAc(oyl-L-Ala-D-gamma-Glu-L-Lys-D-Ala-D-Ala). ATP + UDP-N-acetylmuramoyl-L-alanyl-gamma-D-glutamyl-L-lysine + D-Alanyl-D-alanine <=> ADP + Orthophosphate + UDPMurNAc(oyl-L-Ala-D-gamma-Glu-L-Lys-D-Ala-D-Ala) (R04573, EC 6.3.2.10). Catalysed by UDP-N-acetylmuramoyl-tripeptide--D-alanyl-D-alanine ligase: Paes_2267.
- UDPMurNAc(oyl-L-Ala-D-gamma-Glu-L-Lys-D-Ala-D-Ala) <=> MurAc(oyl-L-Ala-D-gamma-Glu-L-Lys-D-Ala-D-Ala)-diphospho-undecaprenol. UDPMurNAc(oyl-L-Ala-D-gamma-Glu-L-Lys-D-Ala-D-Ala) + di-trans,poly-cis-Undecaprenyl phosphate <=> UMP + MurAc(oyl-L-Ala-D-gamma-Glu-L-Lys-D-Ala-D-Ala)-diphospho-undecaprenol (R05629, EC 2.7.8.13). Catalysed by phospho-N-acetylmuramoyl-pentapeptide-transferase: Paes_2266.
- MurAc(oyl-L-Ala-D-gamma-Glu-L-Lys-D-Ala-D-Ala)-diphospho-undecaprenol <=> Undecaprenyl-diphospho-N-acetylmuramoyl-(N-acetylglucosamine)-L-alanyl-gamma-D-glutamyl-L-lysyl-D-alanyl-D-alanine. MurAc(oyl-L-Ala-D-gamma-Glu-L-Lys-D-Ala-D-Ala)-diphospho-undecaprenol + UDP-N-acetyl-alpha-D-glucosamine <=> Undecaprenyl-diphospho-N-acetylmuramoyl-(N-acetylglucosamine)-L-alanyl-gamma-D-glutamyl-L-lysyl-D-alanyl-D-alanine + UDP (R05662, EC 2.4.1.227). Catalysed by UDP-N-acetylglucosamine--N-acetylmuramyl-(pentapeptide) pyrophosphoryl-undecaprenol N-acetylglucosamine transferase: Paes_2263.
- XTP <=> Xanthosine 5'-phosphate. XTP + H2O <=> Xanthosine 5'-phosphate + Diphosphate (R02720, EC 3.6.1.66). Catalysed by XTP/dITP diphosphohydrolase: Paes_1691.
- Pantetheine <=> Pantetheine 4'-phosphate. ATP + Pantetheine <=> ADP + Pantetheine 4'-phosphate (R02971, EC 2.7.1.33). Catalysed by type III pantothenate kinase: Paes_1518.
- UDP-N-acetylmuramoyl-L-alanine <=> UDP-N-acetylmuramate. ATP + UDP-N-acetylmuramate + L-Alanine <=> ADP + Orthophosphate + UDP-N-acetylmuramoyl-L-alanine (R03193, EC 6.3.2.8). Catalysed by UDP-N-acetylmuramate--alanine ligase: Paes_2262.
- 4-Trimethylammoniobutanal <=> 4-Trimethylammoniobutanoate. 4-Trimethylammoniobutanal + NAD+ + H2O <=> 4-Trimethylammoniobutanoate + NADH + H+ (R03283, EC 1.2.1.3). Catalysed by aldehyde dehydrogenase (NAD+): Paes_1918.
- 2',3'-Cyclic AMP <=> 3'-AMP. 2',3'-Cyclic AMP + H2O <=> 3'-AMP (R03537, EC 3.1.4.16). Catalysed by 2',3'-cyclic-nucleotide 2'-phosphodiesterase: Paes_1675.
- 3'-AMP <=> Adenosine. 3'-AMP + H2O <=> Adenosine + Orthophosphate (R01562, EC 3.1.3.6). Catalysed by 5'/3'-nucleotidase: Paes_1841.
- 2',3'-Cyclic UMP <=> 3'-UMP. 2',3'-Cyclic UMP + H2O <=> 3'-UMP (R03538, EC 3.1.4.16). Catalysed by 2',3'-cyclic-nucleotide 2'-phosphodiesterase: Paes_1675.
- 3'-UMP <=> Uridine. 3'-UMP + H2O <=> Uridine + Orthophosphate (R01877, EC 3.1.3.6). Catalysed by 5'/3'-nucleotidase: Paes_1841.
- Carbamate <=> Carbamoyl phosphate. ATP + Carbamate <=> ADP + Carbamoyl phosphate (R01395, EC 6.3.5.5). Catalysed by carbamoyl-phosphate synthase large subunit: Paes_0489, Paes_0582; carbamoyl-phosphate synthase small subunit: Paes_2113.
- D-Allose 6-phosphate <=> D-Allulose 6-phosphate (R09030, EC 5.3.1.6). Catalysed by ribose 5-phosphate isomerase B: Paes_1042.
- Glutaminyl-tRNA <=> L-Glutamyl-tRNA(Gln). Glutaminyl-tRNA + L-Glutamate + Orthophosphate + ADP <=> L-Glutamyl-tRNA(Gln) + L-Glutamine + ATP + H2O (R03905, EC 6.3.5.7). Catalysed by aspartyl-tRNA(Asn)/glutamyl-tRNA(Gln) amidotransferase subunit A: Paes_0402; aspartyl-tRNA(Asn)/glutamyl-tRNA(Gln) amidotransferase subunit B: Paes_2080; aspartyl-tRNA(Asn)/glutamyl-tRNA(Gln) amidotransferase subunit C: Paes_1869.
- L-Glutamyl-tRNA(Gln) <=> L-Glutamate. ATP + L-Glutamate + tRNA(Gln) <=> AMP + Diphosphate + L-Glutamyl-tRNA(Gln) (R03651, EC 6.1.1.24). Catalysed by nondiscriminating glutamyl-tRNA synthetase: Paes_1783.
- 2',3'-Cyclic CMP <=> 3'-CMP. 2',3'-Cyclic CMP + H2O <=> 3'-CMP (R03929, EC 3.1.4.16). Catalysed by 2',3'-cyclic-nucleotide 2'-phosphodiesterase: Paes_1675.
- 3'-CMP <=> Cytidine. 3'-CMP + H2O <=> Cytidine + Orthophosphate (R02370, EC 3.1.3.6). Catalysed by 5'/3'-nucleotidase: Paes_1841.
- 5-Hydroxyindoleacetaldehyde <=> 5-Hydroxyindoleacetate. 5-Hydroxyindoleacetaldehyde + NAD+ + H2O <=> 5-Hydroxyindoleacetate + H+ + NADH (R04903, EC 1.2.1.3). Catalysed by aldehyde dehydrogenase (NAD+): Paes_1918.
- Selenohomocysteine <=> L-Selenomethionine. Selenohomocysteine + 5-Methyltetrahydropteroyltri-L-glutamate <=> L-Selenomethionine + Tetrahydropteroyltri-L-glutamate (R09365, EC 2.1.1.13, 2.1.1.14). Catalysed by 5-methyltetrahydrofolate--homocysteine methyltransferase: Paes_1894; 5-methyltetrahydropteroyltriglutamate--homocysteine methyltransferase: Paes_1272.
- L-Selenomethionine <=> Selenomethionyl-tRNA(Met). ATP + L-Selenomethionine + tRNA(Met) <=> AMP + Diphosphate + Selenomethionyl-tRNA(Met) (R04773, EC 6.1.1.10). Catalysed by methionyl-tRNA synthetase: Paes_1367.
- 2',3'-Cyclic GMP <=> Guanosine 3'-phosphate. 2',3'-Cyclic GMP + H2O <=> Guanosine 3'-phosphate (R05135, EC 3.1.4.16). Catalysed by 2',3'-cyclic-nucleotide 2'-phosphodiesterase: Paes_1675.
- Guanosine 3'-phosphate <=> Guanosine. Guanosine 3'-phosphate + H2O <=> Guanosine + Orthophosphate (R02148, EC 3.1.3.6). Catalysed by 5'/3'-nucleotidase: Paes_1841.
- trans-3-Chloroacrylic acid <=> trans-3-Chloroallyl aldehyde. trans-3-Chloroallyl aldehyde + H2O <=> trans-3-Chloroacrylic acid + 2 H+ (R05237, EC 1.2.1.3). Catalysed by aldehyde dehydrogenase (NAD+): Paes_1918.
- cis-3-Chloroacrylic acid <=> cis-3-Chloroallyl aldehyde. cis-3-Chloroallyl aldehyde + H2O <=> cis-3-Chloroacrylic acid + 2 H+ (R05238, EC 1.2.1.3). Catalysed by aldehyde dehydrogenase (NAD+): Paes_1918.
- Chloroacetic acid <=> Chloroacetaldehyde. Chloroacetaldehyde + NAD+ + H2O <=> Chloroacetic acid + NADH + H+ (R05286, EC 1.2.1.3). Catalysed by aldehyde dehydrogenase (NAD+): Paes_1918.
- Chloroacetic acid <=> Glycolate. Chloroacetic acid + H2O <=> Glycolate + Hydrochloric acid (R05287, EC 3.8.1.2). Catalysed by 2-haloacid dehalogenase: Paes_2026.
- Chlorophyll b <=> Chlorophyllide b. Chlorophyllide b + Phytyl diphosphate <=> Chlorophyll b + Diphosphate (R09067, EC 2.5.1.62). Catalysed by chlorophyll/bacteriochlorophyll a synthase: Paes_0545, Paes_1390.
- (S)-2-Aminobutanoate <=> 2-Oxobutanoate. (S)-2-Aminobutanoate + 2-Oxoglutarate <=> 2-Oxobutanoate + L-Glutamate (R10991, EC 2.6.1.42). Catalysed by branched-chain amino acid aminotransferase: Paes_0549.
- gamma-L-Glutamyl-L-2-aminobutyrate <=> Ophthalmate. ATP + gamma-L-Glutamyl-L-2-aminobutyrate + Glycine <=> ADP + Orthophosphate + Ophthalmate (R10994, EC 6.3.2.3). Catalysed by glutathione synthase: Paes_0606.
- H. pylori KDO2-lipid IVA <=> Stearoyl-KDO2-lipid IVA. Octadecanoyl-[acyl-carrier protein] + H. pylori KDO2-lipid IVA <=> Stearoyl-KDO2-lipid IVA + Acyl-carrier protein (R12193, EC 2.3.1.-). Catalysed by Kdo2-lipid IVA lauroyltransferase/acyltransferase: Paes_0343.
- Acyl-[acyl-carrier protein] <=> Acyl phosphate. Acyl-[acyl-carrier protein] + Orthophosphate <=> Acyl phosphate + Acyl-carrier protein (R12240, EC 2.3.1.274). Catalysed by phosphate acyltransferase: Paes_0178.
- Acyl-[acyl-carrier protein] + Malonyl-[acyl-carrier protein] <=> 3-Oxoacyl-[acyl-carrier protein] + CO2 + Acyl-carrier protein (R02768, EC 2.3.1.179). Catalysed by 3-oxoacyl-[acyl-carrier-protein] synthase II: Paes_0173.
- Magnesium protoporphyrin monomethyl ester + S-Adenosyl-L-methionine + H2O <=> 13(1)-Hydroxy-magnesium-protoporphyrin IX 13-monomethyl ester + 5'-Deoxyadenosine + L-Methionine (R06268, EC 1.21.98.3). Catalysed by anaerobic magnesium-protoporphyrin IX monomethyl ester cyclase: Paes_1976.
- 13(1)-Hydroxy-magnesium-protoporphyrin IX 13-monomethyl ester + S-Adenosyl-L-methionine <=> 13(1)-Oxo-magnesium-protoporphyrin IX 13-monomethyl ester + 5'-Deoxyadenosine + L-Methionine (R06269, EC 1.21.98.3). Catalysed by anaerobic magnesium-protoporphyrin IX monomethyl ester cyclase: Paes_1976.
- 13(1)-Oxo-magnesium-protoporphyrin IX 13-monomethyl ester + S-Adenosyl-L-methionine <=> Divinylprotochlorophyllide + 5'-Deoxyadenosine + L-Methionine (R06270, EC 1.21.98.3). Catalysed by anaerobic magnesium-protoporphyrin IX monomethyl ester cyclase: Paes_1976.

Other genes on the map
- Paes_0892: alternate F1F0 ATPase, F0 subunit A [K02108]
- Paes_2247: ATP synthase F0, A subunit [K02108]
- Paes_0894: alternate F1F0 ATPase, F0 subunit B [K02109]
- Paes_2245: ATP synthase F0, B subunit [K02109]
- Paes_0893: alternate F1F0 ATPase, F0 subunit C [K02110]
- Paes_2246: ATP synthase F0, C subunit [K02110]
- Paes_0262: ATP synthase F1, alpha subunit [K02111; EC 7.1.2.2, 7.2.2.1]
- Paes_0895: alternate F1F0 ATPase, F1 subunit alpha [K02111; EC 7.1.2.2, 7.2.2.1]
- Paes_0050: ATP synthase F1, beta subunit [K02112; EC 7.1.2.2, 7.2.2.1]
- Paes_0888: alternate F1F0 ATPase, F1 subunit beta [K02112; EC 7.1.2.2, 7.2.2.1]
- Paes_2244: ATP synthase F1, delta subunit [K02113]
- Paes_0049: H+transporting two-sector ATPase delta/epsilon subunit [K02114]
- Paes_0889: alternate F1F0 ATPase, F1 subunit epsilon [K02114]
- Paes_0263: ATP synthase F1, gamma subunit [K02115]
- Paes_0896: alternate F1F0 ATPase, F1 subunit gamma [K02115]
- Paes_1779: Cytochrome b/b6 domain [K02635]
- Paes_2269: Peptidoglycan glycosyltransferase [K03587; EC 3.4.16.4]
- Paes_0269: monofunctional biosynthetic peptidoglycan transglycosylase [K03814; EC 2.4.99.28]
- Paes_0595: FAD-dependent pyridine nucleotide-disulphide oxidoreductase [K03885; EC 1.6.5.9]
- Paes_0316: penicillin-binding protein, 1A family [K05366; EC 2.4.99.28, 3.4.16.4]
- Paes_0709: penicillin-binding protein 2 [K05515; EC 3.4.16.4]
- Paes_2010: Serine-type D-Ala-D-Ala carboxypeptidase [K07258; EC 3.4.16.4]
- Paes_1123: cytochrome c class I [K08738]
- Paes_1170: thiosulfate dehydrogenase (quinone) large subunit [K16937; EC 1.8.5.2]
- Paes_1966: NAD-dependent epimerase/dehydratase [K28561; EC 1.-.-.-]

Modules complete in this genome
- Valine/isoleucine biosynthesis, pyruvate => valine / 2-oxobutanoate => isoleucine (M00019)
- Cysteine biosynthesis, serine => cysteine (M00021)
- Tryptophan biosynthesis, chorismate => tryptophan (M00023)
- C10-C20 isoprenoid biosynthesis, bacteria (M00364)
- Ornithine biosynthesis, glutamate => ornithine (M00028)
- Methionine degradation (M00035)
- Adenine ribonucleotide biosynthesis, IMP => ADP,ATP (M00049)
- Guanine ribonucleotide biosynthesis, IMP => GDP,GTP (M00050)
- Pyrimidine ribonucleotide biosynthesis, UMP => UDP/UTP,CDP/CTP (M00052)
- beta-Oxidation, acyl-CoA synthesis (M00086)
- CMP-KDO biosynthesis, ribulose-5P => CMP-KDO (M00063)
- ADP-LDmanHep biosynthesis, sedoheptulose-7P => ADP-LDmanHep (M00064)
- Succinate dehydrogenase, prokaryotes (M00149)
- Citrate cycle, first carbon oxidation, oxaloacetate => 2-oxoglutarate (M00010)
- Citrate cycle, second carbon oxidation, 2-oxoglutarate => oxaloacetate (M00011)
- Gluconeogenesis, oxaloacetate => fructose-6P (M00003)
- Pentose phosphate pathway (Pentose phosphate cycle) (M00004)
- PRPP biosynthesis, ribose-5P => PRPP (M00005)
- Pentose phosphate pathway, oxidative phase, glucose-6P => ribulose-5P (M00006)
- NAD biosynthesis, aspartate => quinolinate => NAD (M00115)
- Menaquinone biosynthesis, chorismate (+ polyprenyl-PP) => menaquinol (M00116)
- Pentose phosphate pathway, non-oxidative phase, fructose-6P => ribose-5P (M00007)
- Citrate cycle (TCA cycle, Krebs cycle) (M00009)
- Proline biosynthesis, glutamate => proline (M00015)
- Threonine biosynthesis, aspartate => homoserine => threonine (M00018)
- Coenzyme A biosynthesis, pantothenate => CoA (M00120)
- Heme biosynthesis, plants and bacteria, glutamate => heme (M00121)
- Biotin biosynthesis, pimeloyl-ACP/CoA => biotin (M00123)
- C5 isoprenoid biosynthesis, non-mevalonate pathway (M00096)
- Glycine cleavage system (M00621)
- F-type ATPase, prokaryotes and chloroplasts (M00157)
- Leucine biosynthesis, 2-oxoisovalerate => 2-oxoisocaproate (M00432)
- Fatty acid biosynthesis, initiation (M00082)
- Fatty acid biosynthesis, elongation (M00083)
- Pyruvate oxidation, pyruvate => acetyl-CoA (M00307)
- Phosphatidylethanolamine (PE) biosynthesis, PA => PS => PE (M00093)
- Nitrogen fixation, nitrogen => ammonia (M00175)
- L-threo-Tetrahydrobiopterin biosynthesis, GTP => L-threo-BH4 (M00843)
- Arginine biosynthesis, ornithine => arginine (M00844)
- dTDP-L-Rha biosynthesis, Glc-1P => dTDP-L-Rha (M00793)
- Thiamine biosynthesis, archaea, AIR (+ NAD+) => TMP/TPP (M00896)
- GDP-DDmanHep biosynthesis, sedoheptulose-7P => GDP-DDmanHep (M01028)
- PreQ1 biosynthesis, GTP => 7-Aminomethyl-7-deazaguanine (M00988)
- UDP-GlcA/GalA biosynthesis, UDP-Glc => UDP-GlcA => UDP-GalA (M00999)
- Sulfide oxidation, sulfide => sulfur (M00985)
- GDP-Man biosynthesis, Fru-6P => GDP-Man (M01000)
